Riboflavin metabolism in Bacillus amyloliquefaciens subsp. plantarum AS43.3
Subsystem of Path2Models BMID000000142690, a genome-scale metabolic model of Bacillus amyloliquefaciens subsp. plantarum AS43.3. It holds 9 reactions and 5 genes.
The model assigns no subsystems; reactions are grouped by the KEGG pathway of their KEGG reaction, so a group may be only a fragment of its pathway. Arrows are two-way because the pipeline did not curate directions.

1. ATP:FMN adenylyltransferase, EC 2.7.7.2
   H(+) + ATP + flavin mononucleotide <-> diphosphate(3-) + FAD  (intracellular)
   Genes: B938_08565

2. GTP 7,8-8,9-dihydrolase (diphosphate-forming), EC 3.5.4.25
   3 H2O + GTP <-> 2 H(+) + diphosphate(3-) + formate + 2,5-diamino-4-hydroxy-6-(5-phosphonatoribosylamino)pyrimidine(3-)  (intracellular)
   Genes: B938_11060

3. 2,5-Diamino-6-hydroxy-4-(5-phosphoribosylamino)-pyrimidine 2-aminohydrolase, EC 3.5.4.26
   H(+) + H2O + 2,5-diamino-4-hydroxy-6-(5-phosphonatoribosylamino)pyrimidine(3-) <-> NH4(+) + 5-amino-6-(5-phospho-D-ribosylamino)uracil  (intracellular)
   Genes: B938_11070

4. 5-amino-6-(5-phosphoribitylamino)uracil:NADP+ 1'-oxidoreductase, EC 1.1.1.193
   H(+) + 5-amino-6-(5-phospho-D-ribosylamino)uracil + NADPH <-> 5-amino-6-(5-phospho-D-ribitylamino)uracil + NADP(+)  (intracellular)
   Genes: B938_11070

5. D-ribulose 5-phosphate formate-lyase (L-3,4-dihydroxybutan-2-one 4-phosphate-forming), EC 4.1.99.12
   H(+) + 1-deoxy-L-glycero-tetrulose 4-phosphate + formate <-> D-ribulose 5-phosphate(2-)  (intracellular)
   Genes: B938_11060

6. ATP:riboflavin 5'-phosphotransferase, EC 2.7.1.26
   H(+) + flavin mononucleotide + ADP <-> riboflavin + ATP  (intracellular)
   Genes: B938_08565

7. 6,7-Dimethyl-8-(1-D-ribityl)lumazine:6,7-dimethyl-8-(1-D-ribityl)lumazine 2,3-butanediyltransferase, EC 2.5.1.9
   H(+) + riboflavin + 5-amino-6-(D-ribitylamino)uracil <-> H(+) + 2 6,7-dimethyl-8-(1-D-ribityl)lumazine  (intracellular)
   Genes: B938_11065

8. 5-amino-6-(D-ribitylamino)uracil butanedionetransferase, EC 2.5.1.78, 2.5.1.9
   H(+) + 6,7-dimethyl-8-(1-D-ribityl)lumazine + 2 H2O + phosphate <-> H(+) + 1-deoxy-L-glycero-tetrulose 4-phosphate + 5-amino-6-(D-ribitylamino)uracil  (intracellular)
   Genes: B938_11055

9. CTP:riboflavin 5'-phosphotransferase, EC 2.7.1.161
   H(+) + CDP + flavin mononucleotide <-> riboflavin + CTP(3-)  (intracellular)
   Genes: B938_08565